Transport of unknown mechanism in an organism or community that the file does not name
Subsystem of SRR9206304.asm1 (Gibbons-Lab/2021_microbiome_course_data), a genome-scale metabolic model of an organism or community that the file does not name. It holds 7 reactions and 1 gene.
The model file names no subsystems; reactions are grouped by the subsystem or pathway that their identifiers have in BiGG, VMH, KEGG or MetaCyc, so a group may be only a fragment of its pathway.

- Acetamide [extracellular space] → Acetamide [cytosol]. Acetamide transport, extracellular, no gene assigned. MetaNetX MNXR95496.
- 2-Aminoethylphosphonate [extracellular space] → 2-Aminoethylphosphonate [cytosol]. AM2Et, no gene assigned.
- Biotin [cytosol] ⇌ Biotin [extracellular space]. Release of biotin across the basolatral membrane, no gene assigned. Rhea 28458, 28459; MetaNetX MNXR96333.
- 2,3-Dihydroxybenzoate [cytosol] + H+ [cytosol] → 2,3-dihydroxybenzoate [extracellular space]. DH23t, no gene assigned.
- Hydroxylamine [extracellular space] → Hydroxylamine [cytosol]. HAMt, no gene assigned.
- Isobutanol [cytosol] → Isobutanol [extracellular space]. IBTOLt, no gene assigned.
- Phosphate [cytosol] → Phosphate [extracellular space]. Inorganic phosphate exchange, diffusion, encoded by k141_259_8. Rhea 32823, 32824; MetaNetX MNXR102871.